One subsystem of YL58 (AGStecher/OMM12-Resource), a genome-scale metabolic model of Blautia producta: 19 reactions and 4 genes.

- L-Homoserine + Succinyl-CoA -> CoA + O-Succinyl-L-homoserine in the cytosol. Succinyl-CoA:L-homoserine O-succinyltransferase (EC 2.3.1.46), encoded by QQQ92359_1 or QQQ93850_1.
- H+ + Succinate + Cystathionine <-> L-Cysteine + O-Succinyl-L-homoserine in the cytosol. O-Succinyl-L-homoserine succinate-lyase (adding cysteine) (EC 2.5.1.48), encoded by QQQ93901_1.
- H2O + L-Cysteine -> H+ + Pyruvate + NH3 + H2S in the cytosol. L-Cysteine hydrogen-sulfide-lyase (deaminating; pyruvate-forming) (EC 4.4.1.13, 4.4.1.6, 4.4.1.8), encoded by QQQ93901_1 or QQQ95382_1.
- H2O + L-Cystine <-> Pyruvate + NH3 + Thiocysteine in the cytosol. L-Cystine L-Cysteine-lyase (deaminating) (EC 4.4.1.13, 4.4.1.6, 4.4.1.8), encoded by QQQ93901_1 or QQQ95382_1.
- H2S + O-Succinyl-L-homoserine <-> Succinate + Homocysteine in the cytosol. O4-succinyl-L-homoserine:hydrogen sulfide S-(3-amino-3-carboxypropyl)transferase (EC 2.5.1.48), encoded by QQQ93901_1.
- Selenocysteine + O-Succinylhomoserine <-> H+ + Succinate + Selenocystathionine in the cytosol. O4-succinyl-L-homoserine:L-selenocysteine Se-(3-amino-3-carboxypropyl)transferase (EC 2.5.1.48), encoded by QQQ93901_1.
- L-Cysteine + O-Succinyl-L-homoserine <-> H+ + Succinate + (2R)-2-azaniumyl-4-{[(2R)-2-azaniumyl-2-carboxylatoethyl]sulfanyl}butanoate in the cytosol. O-Succinyl-L-homoserine succinate-lyase (adding cysteine) (EC 2.5.1.48), encoded by QQQ93901_1.
- H2O + (2R)-2-azaniumyl-4-{[(2R)-2-azaniumyl-2-carboxylatoethyl]sulfanyl}butanoate -> Pyruvate + NH3 + Homocysteine in the cytosol. L-cystathionine L-homocysteine-lyase (deaminating; pyruvate-forming) (EC 4.4.1.13, 4.4.1.6, 4.4.1.8), encoded by QQQ93901_1 or QQQ95382_1.
- Homocysteine + 5-Methyltetrahydropteroyltri-L-glutamate -> L-Methionine + Tetrahydropteroyltri-L-glutamate in the cytosol. 5-Methyltetrahydropteroyltri-L-glutamate:L-homocysteine S-methyltransferase (EC 2.1.1.14), no gene assigned.
- 5-Methyltetrahydropteroyltri-L-glutamate + Selenohomocysteine <-> Tetrahydropteroyltri-L-glutamate + Selenomethionine in the cytosol. 5-methyltetrahydropteroyltri-L-glutamate:L-selenohomocysteine Se-methyltransferase (EC 2.1.1.14), no gene assigned.
- H2O + Selenocystathionine -> Pyruvate + NH3 + Selenohomocysteine in the cytosol. Selenocystathionine L-homocysteine-lyase (deaminating) (EC 4.4.1.13, 4.4.1.6, 4.4.1.8), encoded by QQQ93901_1 or QQQ95382_1.
- Selenocysteine + O-Acetylhomoserine <-> H+ + Acetate + Selenocystathionine in the cytosol. O-Acetylhomoserine succinate-lyase (adding cysteine) (EC 2.5.1.48), encoded by QQQ93901_1.
- O-Acetyl-L-homoserine + L-Cysteine <-> H+ + Acetate + Cystathionine in the cytosol. O-Acetyl-L-homoserine succinate-lyase (adding cysteine) (EC 2.5.1.48), encoded by QQQ93901_1.
- H2O + Cystathionine -> Pyruvate + NH3 + Homocysteine in the cytosol. Cystathionine L-homocysteine-lyase (deaminating) (EC 4.4.1.13, 4.4.1.6, 4.4.1.8), encoded by QQQ93901_1 or QQQ95382_1.
- Selenocysteine + O-Phosphorylhomoserine <-> Phosphate + H+ + Selenocystathionine in the cytosol. O-phosphorylhomoserine:selenocysteine Se-(3-amino-3-carboxypropyl)transferase (EC 2.5.1.48), encoded by QQQ93901_1.
- MTTL + O-Succinyl-L-homoserine -> H+ + L-Methionine + Succinate in the cytosol. O-succinylhomoserine lyase (methanethiol) (EC 2.5.1.48), encoded by QQQ93901_1.
- H2O + H+ + S-Alkyl-L-cysteine -> Pyruvate + NH3 + Alkyl thiol in the cytosol. S-Alkyl-L-cysteine alkylthiol-lyase (deaminating) (EC 4.4.1.13, 4.4.1.6, 4.4.1.8), encoded by QQQ93901_1 or QQQ95382_1.
- H2O + H+ + S-Aryl-L-cysteine -> Pyruvate + NH3 + RSH in the cytosol. RS-CH2-CH(NH3+)COO- thiol-lyase (deaminating) (EC 4.4.1.13, 4.4.1.6, 4.4.1.8), encoded by QQQ93901_1 or QQQ95382_1.
- O-Phospho-L-homoserine + Selenocysteine -> Phosphate + Selenocystathionine in the cytosol. O-phosphorylhomoserine:selenocysteine Se-(3-amino-3-carboxypropyl)transferase (EC 2.5.1.48), encoded by QQQ93901_1.

Genes: QQQ93901_1, QQQ95382_1, QQQ92359_1, QQQ93850_1

Subsystem: L-methionine biosynthesis I